Alanine and aspartate metabolism in Escherichia coli KTE159
Subsystem of AGORA2 Escherichia coli KTE159, a genome-scale metabolic model of Escherichia coli KTE159, version 2.01. It holds 10 reactions and 16 genes.

reaction | equation | compartment | EC | gene rule | PMID
ALAR: Alanine Racemase | L-alanine <-> D-alanine | cytosol | 5.1.1.1 | 1182732.3.1797.peg or 1182732.3.4019.peg | -
ALAALA: D-alanine--D-alanine ligase (EC 6.3.2.4) | 2 D-alanine + ATP -> ADP + D-Alanyl-D-alanine + H+ + phosphate | cytosol | 6.3.2.4 | - | -
DAAD: D-Amino acid dehydrogenase | D-alanine + FAD + H2O -> FADH2 + Ammonium + Pyruvate | cytosol | 1.4.99.1 | A31E_RS17370 or A31E_RS13450 | -
ARGSL: Argininosuccinate Lyase | N(omega)-(L-Arginino)succinate <-> L-arginine + Fumarate | cytosol | 4.3.2.1 | 1182732.3.1074_25.peg or 1182732.3.3580_26.peg | -
ARGSS: Argininosuccinate Synthase | L-aspartate + ATP + L-citrulline -> AMP + N(omega)-(L-Arginino)succinate + H+ + Diphosphate | cytosol | 6.3.4.5 | 1182732.3.3098_23.peg | -
ASNS1: Asparagine Synthase (Glutamine-Hydrolysing) | L-aspartate + ATP + L-glutamine + H2O -> AMP + L-asparagine + L-glutamate + H+ + Diphosphate | cytosol | 6.3.5.4 | 1182732.3.623_11.peg | -
r0127: L-Asparagine Amidohydrolase / Cyanoamino Acid Metabolism / Nitrogen Metabolism Ec:3.5.1.1 Ec:3.5.1.38 | L-asparagine + H2O -> L-aspartate + Ammonium | cytosol | 3.5.1.38 | 1182732.3.1256_15.peg or 1182732.3.2872_15.peg | -
ASNS2: asparagine synthetase | L-aspartate + ATP + Ammonium -> AMP + L-asparagine + H+ + Diphosphate | cytosol | 6.3.1.1 | 1182732.3.3836.peg | -
ASPT: L-aspartase | L-aspartate -> Fumarate + Ammonium | cytosol | 4.3.1.1 | A31E_RS02450 | -
ASPTA: Aspartate Transaminase | 2-Oxoglutarate + L-aspartate <-> L-glutamate + Oxaloacetate | cytosol | 2.6.1.1 | 1182732.3.1521.peg or 1182732.3.2588.peg or 1182732.3.4277.peg or 1182732.3.899.peg | -